EMBL GEMs Fenollaria timonensis GD5, a genome-scale metabolic model of Fenollaria timonensis GD5: subsystems with one or two reactions
The model file names no subsystems; reactions are grouped by the subsystem or pathway that their identifiers have in BiGG, VMH, KEGG or MetaCyc, so a group may be only a fragment of its pathway.

- H+ [extracellular space] + D-Glycerate 2-phosphate [extracellular space] ⇌ D-Glycerate 2-phosphate [cytosol] + H+ [cytosol]. D Glycerate 2 phosphate transport inout via proton symport, no gene assigned.
Subsystem: 2PG transport

- Crotonoyl-CoA + H+ + Nicotinamide adenine dinucleotide - reduced → Butanoyl-CoA + Nicotinamide adenine dinucleotide in the cytosol. Acyl-CoA dehydrogenase (butanoyl-CoA) (EC 1.3.99.2), encoded by WP_058259521.1.
- H+ + Trans-Hex-2-enoyl-CoA + Nicotinamide adenine dinucleotide - reduced → Hexanoyl-CoA (n-C6:0CoA) + Nicotinamide adenine dinucleotide in the cytosol. Acyl-CoA dehydrogenase (hexanoyl-CoA) (EC 1.3.1.44), encoded by WP_058259521.1.
Subsystem: Fatty Acid Degradation

- DAMP + DATP ⇌ 2 DADP in the cytosol. Adenylate kinase (d form), encoded by WP_058259863.1.
Subsystem: Nucleotides

- 5-amino-1-(5-phospho-D-ribosyl)imidazole + H2O → 4-Amino-5-hydroxymethyl-2-methylpyrimidine + Glycolaldehyde + 0.5 O2 + Phosphate in the cytosol. 4 amino 5 hydroxymethyl 2 methylpyrimidine synthetase, no gene assigned.
Subsystem: Coenzymes and prosthetic groups

- 5-amino-1-(5-phospho-D-ribosyl)imidazole + ATP + CO2 + H2O → 5-amino-1-(5-phospho-D-ribosyl)imidazole-4-carboxylate + ADP + 2 H+ + Phosphate in the cytosol. Phosphoribosylaminoimidazole carboxylase  ATP dependent, no gene assigned.
Subsystem: Purine metabolism (De novo)

- Adenosine 5'-phosphosulfate + Reduced thioredoxin → AMP + 2 H+ + Sulfite + Oxidized thioredoxin in the cytosol. Adenosine 5'-phosphosulfate reductase; (EC 1.8.4.10), no gene assigned.
Subsystem: Sulfur metabolism

- ATP [cytosol] + H2O [cytosol] + L-Arginine [extracellular space] → ADP [cytosol] + L-Arginine [cytosol] + H+ [cytosol] + Phosphate [cytosol]. L-arginine transport via ABC system (EC 3.6.3.21), no gene assigned.
Subsystem: ATP-driven transport

- ATP + Coenzyme A + 4 H+ + Benzoate → AMP + Diphosphate + Benzoyl-CoA in the cytosol. Benzoate CoA ligase (EC 6.2.1.25), no gene assigned.
- Coenzyme A + 4 H+ + O-Succinylbenzoyl-CoA ⇌ Succinyl-CoA + Benzoyl-CoA in the cytosol. Benzoylsuccinyl-CoA thiolase, no gene assigned.
Subsystem: Aromatic Compound degradation

- Acetoacetyl-ACP + 23 H+ + 7 Malonyl-[acyl-carrier protein] + 16 Nicotinamide adenine dinucleotide phosphate - reduced → 7 Acyl carrier protein + 7 CO2 + 8 H2O + 16 Nicotinamide adenine dinucleotide phosphate + Octadecanoyl-ACP (n-C18:0ACP) in the cytosol. C180SN, no gene assigned.
Subsystem: Fatty acid synthesis

- ATP + CO2 + Ammonium ⇌ ADP + Carbamoyl phosphate + 2 H+ in the cytosol. Carbamate kinase (EC 2.7.2.2), encoded by WP_058259786.1.
- 3 Menaquinol 8 [cytosol] + 2 H+ [periplasm] + Nitrite [periplasm] → 3 Menaquinone 8 [cytosol] + 2 H2O [periplasm] + Ammonium [periplasm]. Nitrite Reductase (Menaquinole-8, periplasm), no gene assigned.
Subsystem: Nitrogen metabolism

- ATP + Deoxyguanosine → ADP + DGMP + H+ in the cytosol. Deoxyguanosine kinase (EC 2.7.1.113, 2.7.1.145, 2.7.1.74), no gene assigned.
Subsystem: Purine metabolism

- ATP + Coenzyme A + Octadecanoate (n-C18:0) → AMP + Diphosphate + Stearoyl-CoA (n-C18:0CoA) in the cytosol. Fatty acid  CoA ligase  octadecanoate (EC 6.2.1.3), no gene assigned.
Subsystem: Fatty acid activation

- Glycine + H+ + Lipoylprotein → CO2 + S Aminomethyldihydrolipoylprotein in the cytosol. Glycine-cleavage complex (EC 1.4.4.2), encoded by WP_058260265.1 and WP_058260266.1 and WP_058260267.1 and WP_058260546.1.
Subsystem: Glycine, serine and threonine metabolism

- 5,6,7,8-Tetrahydrofolate + S Aminomethyldihydrolipoylprotein → 5,10-Methylenetetrahydrofolate + Ammonium + Dihydrolipolprotein in the cytosol. Glycine cleavage complex (EC 2.1.2.10), encoded by WP_058260264.1.
Subsystem: One carbon pool by folate

- L-2-Amino-3-oxobutanoate + Coenzyme A → Acetyl-CoA + Glycine in the cytosol. Glycine C acetyltransferase  irreversible (EC 2.3.1.37), no gene assigned.
Subsystem: Glycine, serine, alanine, and threonine metabolism

- H2O + (R)-S-Lactoylglutathione → Reduced glutathione + H+ + D-Lactate in the cytosol. Hydroxyacylglutathione hydrolase (EC 3.1.2.6), encoded by WP_058260583.1.
- Dihydroxyacetone phosphate → Methylglyoxal + Phosphate in the cytosol. Methylglyoxal synthase (EC 4.2.3.3), spontaneous (no gene).
Subsystem: Methylglyoxal Metabolism

- (R)-S-Lactoylglutathione ⇌ Reduced glutathione + Methylglyoxal in the cytosol. Glyoxalase I; Ni-dependent (EC 4.4.1.5), no gene assigned.
Subsystem: Calvin cycle/Pentose phosphate pathway

- 2 H+ + Nicotinamide adenine dinucleotide - reduced + Hydroxylamine → H2O + Nicotinamide adenine dinucleotide + Ammonium in the cytosol. Hydroxylamine reductase (EC 1.7.99.1), encoded by WP_058259550.1.
Subsystem: Nitrite metabolism

- H+ + L-Lysine → 1,5-Diaminopentane + CO2 in the cytosol. Lysine decarboxylase (EC 4.1.1.18), encoded by WP_058259982.1.
Subsystem: Threonine and Lysine Metabolism

- ATP + Deamino-NAD+ + L-Glutamine + H2O → AMP + L-Glutamate + H+ + Nicotinamide adenine dinucleotide + Diphosphate in the cytosol. Nicotinate-mononucleotide adenylyltransferase (EC 6.3.5.1), encoded by WP_082244099.1.
Subsystem: NAD Metabolism

- H+ + Nicotinate + 5-Phospho-alpha-D-ribose 1-diphosphate → Nicotinate D-ribonucleotide + Diphosphate in the cytosol. NAPRTase (EC 2.4.2.11), encoded by WP_058259797.1.
Subsystem: Nicotinate and nicotinamide metabolism

- ATP + H2O → ADP + H+ + Phosphate in the cytosol. Nucleoside-triphosphatase (ATP) (EC 3.6.4.9), encoded by WP_058260180.1 or WP_058260555.1 or WP_082244042.1.
- ATP + H2O → ADP + H+ + Phosphate in the cytosol. ATP maintenance requirement (EC 3.6.1.15, 3.6.1.3, 3.6.1.5), spontaneous (no gene).
Subsystem: Biomass and maintenance functions

- 5 H+ + Nitrite + 2 Ferredoxin (reduced form 4:2) → H2O + 2 Ferredoxin (oxidized form 4:2) + Hydroxylamine in the cytosol. Nitrite Reductase (hydroxylamine forming), no gene assigned.
Subsystem: Nitrate Reduction Pathway

- Glyceraldehyde 3-phosphate + L-Glutamine + Alpha-D-Ribose 5-phosphate → L-Glutamate + H+ + 3 H2O + Phosphate + Pyridoxal 5'-phosphate in the cytosol. Pyridoxal-5-phosphate synthase, no gene assigned.
- N2-Acetyl-L-ornithine + L-Glutamate ⇌ N-Acetyl-L-glutamate + Ornithine in the cytosol. Ornithine transacetylase (EC 2.3.1.35), encoded by WP_058259898.1.
Subsystem: Amino Acid Metabolism

- Chorismate + Ammonium → 4-amino-4-deoxychorismate + H2O in the cytosol. PABB (EC 2.6.1.85), no gene assigned.
Subsystem: Folate biosynthesis

- H+ + Pyruvate + Lipoamide → CO2 + S-Acetyldihydrolipoamide in the cytosol. Pyruvate dehydrogenase (lipoamide) (EC 1.2.4.1), no gene assigned.
- Coenzyme A + S-Acetyldihydrolipoamide ⇌ Acetyl-CoA + Dihydrolipoamide in the cytosol. Pyruvate dehydrogenase (dihydrolipoamide) reversible (EC 2.3.1.12), no gene assigned.
Subsystem: Gluconeogenesis

- Nicotinamide adenine dinucleotide + Dihydrolipoamide → H+ + Nicotinamide adenine dinucleotide - reduced + Lipoamide in the cytosol. Pyruvate dehydrogenase (dihydrolipoamide dehydrogenase) reversible (EC 1.8.1.4), encoded by WP_058260546.1.
Subsystem: TCA cycle

- ATP + Phosphate + Pyruvate → AMP + H+ + Phosphoenolpyruvate + Diphosphate in the cytosol. Pyruvate,phosphate dikinase. (EC 2.7.9.1), encoded by WP_058260482.1.
Subsystem: Central Metabolism

- ATP + Diphosphate → ADP + Inorganic triphosphate in the cytosol. Polyphosphate kinase, encoded by WP_058259364.1.
Subsystem: Respiration

- H2O + Raffinose → D-Fructose + Melibiose in the cytosol. Raffinose hydrolyzing enzyme (EC 3.2.1.26), encoded by WP_058260598.1.
Subsystem: Raffinose Metabolism

- H+ [extracellular space] + Ribitol [extracellular space] → H+ [cytosol] + Ribitol [cytosol]. Ribitol transport in via proton symporter, no gene assigned.
- Nicotinamide adenine dinucleotide + Ribitol ⇌ H+ + Nicotinamide adenine dinucleotide - reduced + D-Ribulose in the cytosol. Ribitol dehydrogenase (EC 1.1.1.56), no gene assigned.
Subsystem: Pentose and glucuronate interconversions

- ATP [cytosol] + H2O [cytosol] + Sucrose [extracellular space] → ADP [cytosol] + H+ [cytosol] + Phosphate [cytosol] + Sucrose [cytosol]. Sucrose transport in via ABC transport, no gene assigned.
Subsystem: SUC transport

- H2O + Thiamin → 4-Amino-5-hydroxymethyl-2-methylpyrimidine + 4-Methyl-5-(2-hydroxyethyl)-thiazole + H+ in the cytosol. Thiaminase (EC 3.5.99.2), no gene assigned.
Subsystem: Thiamine metabolism

- H+ + Nicotinamide adenine dinucleotide phosphate - reduced + Oxidized thioredoxin → Nicotinamide adenine dinucleotide phosphate + Reduced thioredoxin in the cytosol. Thioredoxin reductase (NADPH) (EC 1.8.1.9), encoded by WP_058260294.1.
Subsystem: Oxidative Phosphorylation

- 2-Oxoglutarate + L-Tryptophan ⇌ L-Glutamate + Indolepyruvate in the cytosol. Tryptophan transaminase (EC 2.6.1.27), encoded by WP_058259410.1.
Subsystem: Tryptophan metabolism

- H2O + UDP-N-acetyl-D-glucosamine → N-Acetyl-D-mannosamine + H+ + UDP in the cytosol. UDP-N-acetyl-D-glucosamine 2-epimerase (Hydrolysis) (EC 5.1.3.7), encoded by WP_058259356.1.
Subsystem: Aminosugar metabolism